SRR9274647.asm1 (Gibbons-Lab/2021_microbiome_course_data): Glyoxylate Metabolism
Organism: an organism or community that the file does not name
4 reactions and 2 genes.
The model file names no subsystems; reactions are grouped by the subsystem or pathway that their identifiers have in BiGG, VMH, KEGG or MetaCyc, so a group may be only a fragment of its pathway.

- Dehydroglycine + H2O + H+ -> Glyoxylate + Ammonium in the cytosol. Dehydroglycine Hydratase, spontaneous (no gene).
- Glyoxylate + H+ + NADH -> Glycolate + NAD+ in the cytosol. Glycolate dehydrogenase (NAD) (EC 1.1.1.26, 1.1.1.29, 1.1.1.79), encoded by k141_24_83.
- Glyoxylate + H+ + NADPH -> Glycolate + NADP+ in the cytosol. Glycolate dehydrogenase (NADP) (EC 1.1.1.79), encoded by k141_24_83.
- ATP + (R)-Glycerate -> 3-Phospho-D-glycerate + ADP + H+ in the cytosol. Glycerate kinase (EC 2.7.1.31), encoded by k141_26_12.

Genes: k141_26_12, k141_24_83